One subsystem of MegaModel for ASV00001;seqs=10697401;samples=1978 from 2 members (ModelSEED/MicrobiomeNotebooks), a genome-scale metabolic model of an organism or community that the file does not name: 17 reactions and 27 genes.
The model file names no subsystems; reactions are grouped by the subsystem or pathway that their identifiers have in BiGG, VMH, KEGG or MetaCyc, so a group may be only a fragment of its pathway.

- D-Erythrose 4-phosphate + Water + Phosphoenolpyruvate => 2-Dehydro-3-deoxy-D-arabino-heptonate 7-phosphate + hydrogenphosphate in the cytosol. 3-deoxy-D-arabino-heptulosonate 7-phosphate synthetase (EC 4.1.2.15), encoded by ADH70_RS02225 and unknown gene and (ADH70_RS20945 or ADH70_RS01210).
- 2-Dehydro-3-deoxy-D-arabino-heptonate 7-phosphate => 3-Dehydroquinate + hydrogenphosphate in the cytosol. 3-dehydroquinate synthase (EC 4.2.3.4), encoded by ADH70_RS05200 or ADH70_RS20860.
- 3-Dehydroquinate => 3-Dehydroshikimate + Water in the cytosol. 3-dehydroquinate dehydratase, irreversible (EC 4.2.1.10), encoded by ADH70_RS01055 or ADH70_RS20845.
- 3-Dehydroshikimate + proton + Nicotinamide adenine dinucleotide phosphate - reduced <=> Shikimate + Nicotinamide adenine dinucleotide phosphate in the cytosol. shikimate dehydrogenase (EC 1.1.1.25), encoded by ADH70_RS01050.
- ATP + Shikimate => ADP + proton + Shikimate 5-phosphate in the cytosol. shikimate kinase (EC 2.7.1.71), encoded by ADH70_RS12115 or ADH70_RS18985.
- Shikimate 5-phosphate + Phosphoenolpyruvate <=> 5-O-(1-Carboxyvinyl)-3-phosphoshikimate + hydrogenphosphate in the cytosol. 3-phosphoshikimate 1-carboxyvinyltransferase (EC 2.5.1.19), encoded by ADH70_RS06340.
- 5-O-(1-Carboxyvinyl)-3-phosphoshikimate => chorismate + hydrogenphosphate in the cytosol. chorismate synthase (EC 4.2.3.5), encoded by ADH70_RS15975.
- chorismate + L-glutamine => anthranilate + L-glutamate + proton + Pyruvate in the cytosol. anthranilate synthase (EC 4.1.3.27), encoded by ADH70_RS04215 and unknown gene.
- anthranilate + 5-Phospho-alpha-D-ribose 1-diphosphate => N-(5-Phospho-D-ribosyl)anthranilate + Diphosphate in the cytosol. anthranilate phosphoribosyltransferase (EC 2.4.2.18), encoded by ADH70_RS04220.
- 2-Oxoglutarate + L-phenylalanine <=> keto-phenylpyruvate + L-glutamate in the cytosol. Phenylalanine Transaminase (EC 2.6.1.1, 2.6.1.42, 2.6.1.5, 2.6.1.57, 2.6.1.58, 2.6.1.9), encoded by ADH70_RS21790 or (unknown gene and ADH70_RS19725).
- 2-Oxoglutarate + L-tyrosine <=> 3-(4-hydroxyphenyl)pyruvate + L-glutamate in the cytosol. Tyrosine Transaminase (EC 2.6.1.1, 2.6.1.5, 2.6.1.57, 2.6.1.9), encoded by ADH70_RS17905 or ADH70_RS01180 or ADH70_RS04710 or ADH70_RS03305 or ADH70_RS06775 or ADH70_RS21790 or ADH70_RS08145 or ADH70_RS21790 or (ADH70_RS19725 and unknown gene).
- 1-(2-Carboxyphenylamino)-1-deoxy-D-ribulose 5-phosphate + proton => C-(3-Indolyl)-glycerol 3-phosphate + Carbon dioxide + Water in the cytosol. indole-3-glycerol-phosphate synthase (EC 4.1.1.48), encoded by ADH70_RS04225.
- C-(3-Indolyl)-glycerol 3-phosphate + L-serine => L-tryptophan + Glyceraldehyde 3-phosphate + Water in the cytosol. tryptophan synthase (indoleglycerol phosphate) (EC 4.2.1.20), encoded by ADH70_RS04240 and ADH70_RS04235.
- Nicotinamide adenine dinucleotide + Prephenate => 3-(4-hydroxyphenyl)pyruvate + Carbon dioxide + Nicotinamide adenine dinucleotide - reduced in the cytosol. prephenate dehydrogenase (EC 1.3.1.12), encoded by ADH70_RS06335.
- Nicotinamide adenine dinucleotide phosphate + Prephenate => 3-(4-hydroxyphenyl)pyruvate + Carbon dioxide + Nicotinamide adenine dinucleotide phosphate - reduced in the cytosol. PrephenateNADP+ oxidoreductase(decarboxylating) (EC 1.3.1.13), encoded by ADH70_RS06335.
- proton + Prephenate => Carbon dioxide + Water + keto-phenylpyruvate in the cytosol. prephenate dehydratase (EC 4.2.1.51), encoded by ADH70_RS03225.
- Indole + L-serine => Water + L-tryptophan in the cytosol. tryptophan synthase (indole) (EC 4.2.1.122, 4.2.1.20), encoded by ADH70_RS04240 and ADH70_RS04235.

Genes: ADH70_RS04220, ADH70_RS04215, ADH70_RS15975, ADH70_RS02225, ADH70_RS20945, ADH70_RS01210, ADH70_RS05200, ADH70_RS20860, ADH70_RS01055, ADH70_RS20845, ADH70_RS04225, ADH70_RS21790, ADH70_RS19725, ADH70_RS06335, ADH70_RS03225, ADH70_RS06340, ADH70_RS01050, ADH70_RS12115, ADH70_RS18985, ADH70_RS04240, ADH70_RS04235, ADH70_RS17905, ADH70_RS01180, ADH70_RS04710, ADH70_RS03305, ADH70_RS06775, ADH70_RS08145

Subsystem: Tyrosine, Tryptophan, and Phenylalanine Metabolism